Model Exported from COBRA Toolbox (emilpaulitz/PCM): MetaCyc:L-Ndelta-acetylornithine biosynthesis
Organism: an organism or community that the file does not name
3 reactions and 1 gene.

1. (spontaneous)
   L-glutamic <=> H2O, water + H+, proton + (S)-1-pyrroline-5-carboxylate  (chloroplast)

2. L-arginine amidinohydrolase, EC 3.5.3.1
   H2O, water + L-Arginine <=> L-Ornithine + Urea  (chloroplast)
   Genes: At4g08870
   Note: Imported from aragem model, gpr from Uniprot

3. L-ornithine:2-oxo-acid aminotransferase, EC 2.6.1.13
   alpha-Ketoglutarate, 2-Oxoglutarate + L-Ornithine + H+, proton <=> Glutamate + L-glutamic  (chloroplast)
   Note: Evidence and GPR from Uniprot or BRENDA